Lactobacillus fructivorans KCTC 3543 = DSM 20203 (Tjmoutinho/Lactobacillus): Reactions with no subsystem (part 2 of 2)
Organism: Fructilactobacillus fructivorans
239 reactions and 175 genes.

117. 14-methyl-3-oxo-hexa-decanoyl-ACP:NADP+ oxidoreductase (rxn05380_c), EC 1.1.1.0
   NADPH + H+ + 14-methyl-3-oxo-hexa-decanoyl-ACP -> NADP + 14-methyl-3-hydroxy-hexa-decanoyl-ACP  (cytosol)

118. 14-methyl-3-hydroxy-hexa-decanoyl-ACP hydro-lyase (rxn05381_c), EC 4.2.1.0
   14-methyl-3-hydroxy-hexa-decanoyl-ACP -> H2O + 14-methyl-trans-hexa-dec-2-enoyl-ACP  (cytosol)

119. 14-methyl-trans-hexa-dec-2-enoyl-ACP:NAD+ oxidoreductase (A-specific) (rxn05438_c), EC 1.3.1.0
   NADH + H+ + 14-methyl-trans-hexa-dec-2-enoyl-ACP -> NAD + 14-methyl-hexa-decanoyl-ACP  (cytosol)
   Genes: 941770_._4_._peg_._1357

120. DNA replication (rxn13783_c)
   -> DNA replication  (cytosol)
   Genes: (941770_._4_._peg_._38 or 941770_._4_._peg_._446) and 941770_._4_._peg_._100 and 941770_._4_._peg_._1128 and 941770_._4_._peg_._151 and 941770_._4_._peg_._165 and 941770_._4_._peg_._209 and 941770_._4_._peg_._210 and 941770_._4_._peg_._216 and 941770_._4_._peg_._227 and 941770_._4_._peg_._236 and 941770_._4_._peg_._242 and 941770_._4_._peg_._344 and 941770_._4_._peg_._438 and 941770_._4_._peg_._439 and 941770_._4_._peg_._442 and 941770_._4_._peg_._443 and 941770_._4_._peg_._728 and 941770_._4_._peg_._734

121. ATP:guanidinoethyyl-methyl-phosphate phosphotransferase (rxn03046_c), EC 2.7.3.7
   ATP + Guanidinoethyl methyl phosphate <-> ADP + H+ + N'-Phosphoguanidinoethyl methyl phosphate  (cytosol)
   Genes: 941770_._4_._peg_._1177

122. ATP:D-ribose-5-phosphate 1-phosphotransferase (rxn00771_c), EC 2.7.1.18
   ATP + H+ + ribose-5-phosphate <-> ADP + Ribose 1,5-bisphosphate  (cytosol)
   Genes: 941770_._4_._peg_._829

123. isohexadecanoyl-phosphatidate cytidylyltransferase (rxn10225_c), EC 2.7.7.41
   CTP + 1,2-diisohexadecanoyl-sn-glycerol 3-phosphate <-> PPi + H+ + CDP-1,2-diisohexadecanoylglycerol  (cytosol)
   Genes: 941770_._4_._peg_._298

124. isohexadecanoyl-CDPdiacylglycerol:sn-glycerol-3-phosphate 3-phosphatidyltransferase (rxn10264_c), EC 2.7.8.5
   Glycerol-3-phosphate + CDP-1,2-diisohexadecanoylglycerol <-> CMP + Diisohexadecanoylphosphatidylglycerophosphate  (cytosol)
   Genes: 941770_._4_._peg_._870

125. rxn03463 (rxn03463_c), EC 2.4.99.8
   CMP-N-acetylneuraminate + GT1a <-> CMP + H+ + GQ1  (cytosol)
   Genes: 941770_._4_._peg_._145

126. ATP:nucleoside-phosphate phosphotransferase (rxn05814_c), EC 2.7.4.4
   ATP + Nucleoside phosphate <-> ADP + NDP  (cytosol)
   Genes: 941770_._4_._peg_._148

127. CDP-diacylglycerol synthetase (n-C14:1) (rxn08308_c), EC 2.7.7.41
   CTP + 1,2-ditetradec-7-enoyl-sn-glycerol 3-phosphate <-> PPi + H+ + CDP-1,2-ditetradec-7-enoylglycerol  (cytosol)
   Genes: 941770_._4_._peg_._298

128. Phosphatidylglycerol synthase (n-C14:1) (rxn09110_c), EC 2.7.8.5
   Glycerol-3-phosphate + CDP-1,2-ditetradec-7-enoylglycerol <-> CMP + Phosphatidylglycerophosphate ditetradec-7-enoyl  (cytosol)
   Genes: 941770_._4_._peg_._870

129. rxn03185 (rxn03185_c), EC 2.4.99.8
   CMP-N-acetylneuraminate + GD1a <-> CMP + H+ + GT1b  (cytosol)
   Genes: 941770_._4_._peg_._145

130. rxn02687 (rxn02687_c), EC 1.1.1.379, 1.2.1.-
   NAD + (R)-Mandelate <-> NADH + H+ + Benzoylformate  (cytosol)
   Genes: 941770_._4_._peg_._1186

131. ATP:sedoheptulose 1-phosphotransferase (rxn02703_c), EC 2.7.1.3
   ATP + Volemulose <-> ADP + Sedoheptulose 1-phosphate  (cytosol)
   Genes: 941770_._4_._peg_._1204

132. reduced-riboflavin:NAD+ oxidoreductase (rxn08521_c), EC 1.5.1.30, 1.5.1.41
   NADH + 2 H+ + Riboflavin <-> NAD + Reduced riboflavin  (cytosol)
   Genes: 941770_._4_._peg_._142

133. NAD kinase (dTTP) (rxn10060_c), EC 2.7.1.23
   NAD + TTP <-> NADP + H+ + dTDP  (cytosol)
   Genes: 941770_._4_._peg_._396

134. methionyl aminopeptidase (rxn12638_c)
   H2O + gly-pro-L -> Glycine + L-Proline  (cytosol)
   Genes: 941770_._4_._peg_._1257

135. isotetradecanoyl-phosphatidate cytidylyltransferase (rxn10222_c), EC 2.7.7.41
   CTP + 1,2-diisotetradecanoyl-sn-glycerol 3-phosphate <-> PPi + H+ + CDP-1,2-diisotetradecanoylglycerol  (cytosol)
   Genes: 941770_._4_._peg_._298

136. isotetradecanoyl-CDPdiacylglycerol:sn-glycerol-3-phosphate 3-phosphatidyltransferase (rxn10261_c), EC 2.7.8.5
   Glycerol-3-phosphate + CDP-1,2-diisotetradecanoylglycerol <-> CMP + Diisotetradecanoylphosphatidylglycerophosphate  (cytosol)
   Genes: 941770_._4_._peg_._870

137. lactate oxidation (rxn08792_c), EC 1.1.2.3
   L-Lactate + Ubiquinone-8 -> Pyruvate + Ubiquinol-8  (cytosol)
   Genes: 941770_._4_._peg_._1289 or 941770_._4_._peg_._925

138. Biuret amidohydrolase (rxn03848_c), EC 3.5.1.84
   H2O + H+ + Biuret <-> CO2 + NH3 + Urea  (cytosol)
   Genes: 941770_._4_._peg_._357

139. 14-methyl-trans-pentadec-2-enoyl-ACP:NAD+ oxidoreductase (A-specific) (rxn05450_c), EC 1.3.1.0
   NADH + H+ + 14-methyl-trans-pentadec-2-enoyl-ACP -> NAD + 14-methyl-pentadecanoyl-ACP  (cytosol)
   Genes: 941770_._4_._peg_._1357

140. Undecaprenyl-diphospho-N-acetylmuramoyl-(N-acetylglucosamine)- (rxn03406_c), EC 6.3.1.2
   ATP + NH3 + Undecaprenyl-diphospho-N-acetylmuramoyl-(N-acetylglucosamine)-L-alanyl-D-glutamyl-L-lysyl-D-alanyl-D-alanine -> ADP + Phosphate + H+ + Undecaprenyl-diphospho-N-acetylmuramoyl-(N-acetylglucosamine)-L-alanyl-D-glutaminyl-L-lysyl-D-alanyl-D-alanine  (cytosol)
   Genes: 941770_._4_._peg_._693

141. 10-methyl-trans-undec-2-enoyl-ACP:NAD+ oxidoreductase (A-specific) (rxn05448_c), EC 1.3.1.0
   NADH + H+ + 10-methyl-trans-undec-2-enoyl-ACP -> NAD + 10-methyl-undecanoyl-ACP  (cytosol)
   Genes: 941770_._4_._peg_._1357

142. 10-methyl-undecanoyl-ACP:malonyl-[acyl-carrier-protein] C-acyltransferase (decarboxylating) (rxn05425_c), EC 2.3.1.0
   Malonyl-acyl-carrierprotein- + 10-methyl-undecanoyl-ACP -> CO2 + ACP + 12-methyl-3-oxo-tridecanoyl-ACP  (cytosol)
   Genes: (941770_._4_._peg_._1353 or 941770_._4_._peg_._688) and (941770_._4_._peg_._1355 or 941770_._4_._peg_._684)

143. 6-methyl-trans-hept-2-enoyl-ACP:NAD+ oxidoreductase (A-specific) (rxn05446_c), EC 1.3.1.0
   NADH + H+ + 6-methyl-trans-hept-2-enoyl-ACP -> NAD + 6-methyl-heptanoyl-ACP  (cytosol)
   Genes: 941770_._4_._peg_._1357

144. 6-methyl-heptanoyl-ACP:malonyl-[acyl-carrier-protein] C-acyltransferase (decarboxylating) (rxn05417_c), EC 2.3.1.0
   Malonyl-acyl-carrierprotein- + 6-methyl-heptanoyl-ACP -> CO2 + ACP + 8-methyl-3-oxo-nonanoyl-ACP  (cytosol)
   Genes: (941770_._4_._peg_._1353 or 941770_._4_._peg_._688) and (941770_._4_._peg_._1355 or 941770_._4_._peg_._684)

145. guanylate kinase (GMP:dATP) (rxn09562_c)
   H+ + dATP + GMP <-> GDP + dADP  (cytosol)
   Genes: 941770_._4_._peg_._148

146. rxn03282 (rxn03282_c), EC 1.1.1.1
   NAD + 5beta-Cholestane-3alpha,7alpha,26-triol <-> NADH + H+ + 3alpha,7alpha-Dihydroxy-5beta-cholestan-26-al  (cytosol)
   Genes: 941770_._4_._peg_._1046 or 941770_._4_._peg_._1295 or 941770_._4_._peg_._4 or 941770_._4_._peg_._674

147. Isomaltose 6-alpha-D-glucanohydrolase (rxn01259_c), EC 3.2.1.10
   H2O + Brachiose -> 2 D-Glucose  (cytosol)
   Genes: 941770_._4_._peg_._491

148. Maltodextrin glucosidase (maltopentaose) (rxn08934_c)
   H2O + Maltopentaose <-> D-Glucose + Maltotetraose  (cytosol)
   Genes: 941770_._4_._peg_._491

149. D-Glucose-1-phosphate:D-glucose-1-phosphate 6-phosphotransferase (rxn00013_c), EC 2.7.1.41
   2 H+ + 2 Glucose-1-phosphate <-> D-Glucose + D-glucose-1,6-biphosphate  (cytosol)
   Genes: 941770_._4_._peg_._577

150. Maltodextrin glucosidase (maltohexaose) (rxn08935_c)
   H2O + Maltohexaose <-> D-Glucose + Maltopentaose  (cytosol)
   Genes: 941770_._4_._peg_._491

151. Maltodextrin glucosidase (maltotetraose) (rxn08933_c)
   H2O + Maltotetraose <-> D-Glucose + Amylotriose  (cytosol)
   Genes: 941770_._4_._peg_._491

152. D-glucose aldose-ketose-isomerase (rxn00223_c), EC 5.3.1.5
   D-Glucose <-> D-Fructose  (cytosol)
   Genes: 941770_._4_._peg_._818

153. ATP:D-fructose 6-phosphotransferase (rxn00547_c), EC 2.7.1.1, 2.7.1.4
   ATP + D-Fructose <-> ADP + H+ + D-fructose-6-phosphate  (cytosol)
   Genes: 941770_._4_._peg_._431

154. ITP:D-fructose-6-phosphate 1-phosphotransferase (rxn00557_c), EC 2.7.1.11
   ITP + D-fructose-6-phosphate <-> H+ + IDP + D-fructose-1,6-bisphosphate  (cytosol)
   Genes: 941770_._4_._peg_._1180 or 941770_._4_._peg_._17

155. UTP:D-fructose-6-phosphate 1-phosphotransferase (rxn00556_c), EC 2.7.1.11
   UTP + D-fructose-6-phosphate <-> UDP + H+ + D-fructose-1,6-bisphosphate  (cytosol)
   Genes: 941770_._4_._peg_._1180 or 941770_._4_._peg_._17

156. ADP:D-fructose-6-phosphate 1-phosphotransferase (rxn04043_c), EC 2.7.1.146
   ADP + D-fructose-6-phosphate <-> AMP + 2 H+ + D-fructose-1,6-bisphosphate  (cytosol)
   Genes: 941770_._4_._peg_._430

157. CTP:D-fructose-6-phosphate 1-phosphotransferase (rxn00554_c), EC 2.7.1.11
   CTP + D-fructose-6-phosphate <-> H+ + CDP + D-fructose-1,6-bisphosphate  (cytosol)
   Genes: 941770_._4_._peg_._1180 or 941770_._4_._peg_._17

158. D-mannose-6-phosphate aldose-ketose-isomerase (rxn00559_c), EC 5.3.1.8
   D-mannose-6-phosphate <-> D-fructose-6-phosphate  (cytosol)
   Genes: 941770_._4_._peg_._1023

159. D-glucose-6-phosphate aldose-ketose-isomerase (rxn00558_c), EC 5.3.1.9
   D-glucose-6-phosphate <-> D-fructose-6-phosphate  (cytosol)
   Genes: 941770_._4_._peg_._818

160. Maltodextrin glucosidase (maltoheptaose) (rxn08936_c)
   H2O + Maltoheptaose <-> D-Glucose + Maltohexaose  (cytosol)
   Genes: 941770_._4_._peg_._491

161. RNA transcription (rxn13784_c)
   -> RNA transcription  (cytosol)
   Genes: 941770_._4_._peg_._1140 and 941770_._4_._peg_._1173 and 941770_._4_._peg_._1174 and 941770_._4_._peg_._164 and 941770_._4_._peg_._247 and 941770_._4_._peg_._293 and 941770_._4_._peg_._436 and 941770_._4_._peg_._452 and 941770_._4_._peg_._453

162. N-Methylhexanamide amidohydrolase (rxn02584_c), EC 3.5.1.39
   H2O + N-Methylhexanamide <-> Methanamine + Hexanoate  (cytosol)
   Genes: 941770_._4_._peg_._871

163. CDP-diacylglycerol synthetase (n-C12:0) (rxn08306_c), EC 2.7.7.41
   CTP + 1,2-didodecanoyl-sn-glycerol 3-phosphate <-> PPi + H+ + CDP-1,2-didodecanoylglycerol  (cytosol)
   Genes: 941770_._4_._peg_._298

164. Phosphatidylglycerol synthase (n-C12:0) (rxn09108_c), EC 2.7.8.5
   Glycerol-3-phosphate + CDP-1,2-didodecanoylglycerol <-> CMP + Phosphatidylglycerophosphate didodecanoyl  (cytosol)
   Genes: 941770_._4_._peg_._870

165. formaldehyde:NAD+ oxidoreductase (mycothiol-formylating) (rxn03618_c), EC 1.2.1.-, 1.2.1.66
   NAD + Formaldehyde + Mycothiol <-> NADH + H+ + S-Formylmycothiol  (cytosol)
   Genes: 941770_._4_._peg_._1186

166. aminopeptidase (rxn12643_c), EC 3.4.13.18
   H2O + Ala-Leu -> L-Alanine + L-Leucine  (cytosol)
   Genes: 941770_._4_._peg_._1257

167. Secondary_alcohol:NAD+ oxidoreductase (rxn05872_c), EC 1.1.1.1
   NAD + Secondary alcohol <-> NADH + H+ + Ketone  (cytosol)
   Genes: 941770_._4_._peg_._1046 or 941770_._4_._peg_._1295 or 941770_._4_._peg_._4 or 941770_._4_._peg_._674

168. Protein biosynthesis (rxn13782_c)
   -> Protein biosynthesis  (cytosol)
   Genes: (941770_._4_._peg_._127 or 941770_._4_._peg_._715) and 941770_._4_._peg_._101 and 941770_._4_._peg_._1010 and 941770_._4_._peg_._103 and 941770_._4_._peg_._1037 and 941770_._4_._peg_._104 and 941770_._4_._peg_._1123 and 941770_._4_._peg_._1124 and 941770_._4_._peg_._1125 and 941770_._4_._peg_._1133 and 941770_._4_._peg_._1134 and 941770_._4_._peg_._1139 and 941770_._4_._peg_._114 and 941770_._4_._peg_._1141 and 941770_._4_._peg_._1142 and 941770_._4_._peg_._1143 and 941770_._4_._peg_._1147 and 941770_._4_._peg_._1148 and 941770_._4_._peg_._1149 and 941770_._4_._peg_._1150 and 941770_._4_._peg_._1151 and 941770_._4_._peg_._1152 and 941770_._4_._peg_._1153 and 941770_._4_._peg_._1154 and 941770_._4_._peg_._1155 and 941770_._4_._peg_._1156 and 941770_._4_._peg_._1157 and 941770_._4_._peg_._1158 and 941770_._4_._peg_._1159 and 941770_._4_._peg_._1160 and 941770_._4_._peg_._1161 and 941770_._4_._peg_._1162 and 941770_._4_._peg_._1163 and 941770_._4_._peg_._1164 and 941770_._4_._peg_._1165 and 941770_._4_._peg_._1166 and 941770_._4_._peg_._1167 and 941770_._4_._peg_._1169 and 941770_._4_._peg_._1170 and 941770_._4_._peg_._1179 and 941770_._4_._peg_._120 and 941770_._4_._peg_._121 and 941770_._4_._peg_._13 and 941770_._4_._peg_._136 and 941770_._4_._peg_._138 and 941770_._4_._peg_._152 and 941770_._4_._peg_._158 and 941770_._4_._peg_._169 and 941770_._4_._peg_._173 and 941770_._4_._peg_._249 and 941770_._4_._peg_._250 and 941770_._4_._peg_._257 and 941770_._4_._peg_._264 and 941770_._4_._peg_._304 and 941770_._4_._peg_._342 and 941770_._4_._peg_._373 and 941770_._4_._peg_._437 and 941770_._4_._peg_._445 and 941770_._4_._peg_._447 and 941770_._4_._peg_._449 and 941770_._4_._peg_._562 and 941770_._4_._peg_._711 and 941770_._4_._peg_._719 and 941770_._4_._peg_._720 and 941770_._4_._peg_._77 and 941770_._4_._peg_._811 and 941770_._4_._peg_._856 and 941770_._4_._peg_._860 and 941770_._4_._peg_._882 and 941770_._4_._peg_._913 and 941770_._4_._peg_._918 and 941770_._4_._peg_._935 and 941770_._4_._peg_._951 and 941770_._4_._peg_._957

169. CDP-diacylglycerol synthetase (n-C16:1) (rxn08310_c), EC 2.7.7.41
   CTP + 1,2-dihexadec-9-enoyl-sn-glycerol 3-phosphate <-> PPi + H+ + CDP-1,2-dihexadec-9-enoylglycerol  (cytosol)
   Genes: 941770_._4_._peg_._298

170. Phosphatidylglycerol synthase (n-C16:1) (rxn09112_c), EC 2.7.8.5
   Glycerol-3-phosphate + CDP-1,2-dihexadec-9-enoylglycerol <-> CMP + Phosphatidylglycerophosphate dihexadec-9-enoyl  (cytosol)
   Genes: 941770_._4_._peg_._870

171. anteisopentadecanoyl-phosphatidate cytidylyltransferase (rxn10224_c), EC 2.7.7.41
   CTP + 1,2-dianteisopentadecanoyl-sn-glycerol 3-phosphate <-> PPi + H+ + CDP-1,2-dianteisopentadecanoylglycerol  (cytosol)
   Genes: 941770_._4_._peg_._298

172. anteisopentadecanoyl-CDPdiacylglycerol:sn-glycerol-3-phosphate 3-phosphatidyltransferase (rxn10263_c), EC 2.7.8.5
   Glycerol-3-phosphate + CDP-1,2-dianteisopentadecanoylglycerol <-> CMP + Dianteisopentadecanoylphosphatidylglycerophosphate  (cytosol)
   Genes: 941770_._4_._peg_._870

173. Maltodextrin glucosidase (dextrin) (rxn09989_c)
   5 H2O + Dextrin -> 6 D-Glucose  (cytosol)
   Genes: 941770_._4_._peg_._491

174. UDPglucosamine 4-epimerase (rxn02737_c), EC 5.1.3.16
   UDP-glucosamine <-> UDP-galactosamine  (cytosol)
   Genes: 941770_._4_._peg_._661

175. citrate oxaloacetate-lyase (forming acetate from the pro-S carboxymethyl group of citrate) (rxn00265_c), EC 4.1.3.6
   Citrate <-> Acetate + Oxaloacetate  (cytosol)
   Genes: 941770_._4_._peg_._317 or 941770_._4_._peg_._316 or 941770_._4_._peg_._318

176. ATP:erythritol 4-phosphotransferase (rxn01754_c), EC 2.7.1.27
   ATP + Phycite <-> ADP + D-Erythritol 4-phosphate  (cytosol)
   Genes: 941770_._4_._peg_._1007 or 941770_._4_._peg_._176

177. 3-Oxooctodecanoyl-ACP:malonyl-[acyl-carrier-protein] C-acyltransferase (decarboxylating) (rxn05460_c), EC 2.3.1.0
   hexadecanoyl-acp + Malonyl-acyl-carrierprotein- -> CO2 + ACP + 3-Oxooctodecanoyl-ACP  (cytosol)
   Genes: (941770_._4_._peg_._1353 or 941770_._4_._peg_._688) and (941770_._4_._peg_._1355 or 941770_._4_._peg_._684)

178. rxn04132 (rxn04132_c)
   H2O + 5-Hydroxyisourate -> CO2 + H+ + (R)-Allantoin  (cytosol)

179. L-Lactate dehydrogenase (menaquinone) (rxn08793_c), EC 1.1.2.3
   L-Lactate + Menaquinone 8 -> Pyruvate + Menaquinol 8  (cytosol)
   Genes: 941770_._4_._peg_._1289 or 941770_._4_._peg_._925

180. ATP:protein-L-histidine N(pi)-phosphotransferase (rxn06197_c), EC 2.7.13.1
   ATP + Protein histidine <-> ADP + H+ + Protein N-pros-phosphohistidine  (cytosol)
   Genes: 941770_._4_._peg_._906

181. CDP-diacylglycerol synthetase (n-C18:1) (rxn08312_c), EC 2.7.7.41
   CTP + 1,2-dioctadec-11-enoyl-sn-glycerol 3-phosphate <-> PPi + H+ + CDP-1,2-dioctadec-11-enoylglycerol  (cytosol)
   Genes: 941770_._4_._peg_._298

182. Phosphatidylglycerol synthase (n-C18:1) (rxn09114_c), EC 2.7.8.5
   Glycerol-3-phosphate + CDP-1,2-dioctadec-11-enoylglycerol <-> CMP + Phosphatidylglycerophosphate dioctadec-11-enoyl  (cytosol)
   Genes: 941770_._4_._peg_._870

183. rxn06750 (rxn06750_c), EC 2.4.99.8
   CMP-N-acetylneuraminate + GM2 <-> CMP + H+ + GD2  (cytosol)
   Genes: 941770_._4_._peg_._145

184. CDP-diacylglycerol synthetase (n-C16:0) (rxn08309_c), EC 2.7.7.41
   CTP + 1,2-dihexadecanoyl-sn-glycerol 3-phosphate <-> PPi + H+ + CDP-1,2-dihexadecanoylglycerol  (cytosol)
   Genes: 941770_._4_._peg_._298

185. Phosphatidylglycerol synthase (n-C16:0) (rxn09111_c), EC 2.7.8.5
   Glycerol-3-phosphate + CDP-1,2-dihexadecanoylglycerol <-> CMP + Phosphatidylglycerophosphate dihexadecanoyl  (cytosol)
   Genes: 941770_._4_._peg_._870

186. PPTT (rxn03892_c), EC 2.5.1.-, 2.5.1.33
   Isopentenyldiphosphate + pendp -> PPi + H+ + all-trans-Hexaprenyl diphosphate  (cytosol)
   Genes: 941770_._4_._peg_._537

187. trans-hexaprenyltranstransferase (rxn03891_c), EC 2.5.1.-, 2.5.1.30
   Isopentenyldiphosphate + all-trans-Hexaprenyl diphosphate -> PPi + H+ + all-trans-Heptaprenyl diphosphate  (cytosol)
   Genes: 941770_._4_._peg_._537

188. rxn12008 (rxn12008_c), EC 2.5.1.-
   Isopentenyldiphosphate + all-trans-Heptaprenyl diphosphate -> PPi + H+ + Farnesylfarnesylgeraniol  (cytosol)

189. 4-methyl-trans-pent-2-enoyl-ACP:NAD+ oxidoreductase (A-specific) (rxn05445_c), EC 1.3.1.0
   NADH + H+ + 4-methyl-trans-pent-2-enoyl-ACP -> NAD + 4-methyl-pentanoyl-ACP  (cytosol)
   Genes: 941770_._4_._peg_._1357

190. 4-methyl-pentanoyl-ACP:malonyl-[acyl-carrier-protein] C-acyltransferase (decarboxylating) (rxn05413_c), EC 2.3.1.0
   Malonyl-acyl-carrierprotein- + 4-methyl-pentanoyl-ACP -> CO2 + ACP + 6-methyl-3-oxo-heptanoyl-ACP  (cytosol)
   Genes: (941770_._4_._peg_._1353 or 941770_._4_._peg_._688) and (941770_._4_._peg_._1355 or 941770_._4_._peg_._684)

191. 12-methyl-trans-tridec-2-enoyl-ACP:NAD+ oxidoreductase (A-specific) (rxn05449_c), EC 1.3.1.0
   NADH + H+ + 12-methyl-trans-tridec-2-enoyl-ACP -> NAD + 12-methyl-tridecanoyl-ACP  (cytosol)
   Genes: 941770_._4_._peg_._1357

192. 12-methyl-tridecanoyl-ACP:malonyl-[acyl-carrier-protein] C-acyltransferase (decarboxylating) (rxn05429_c), EC 2.3.1.0
   Malonyl-acyl-carrierprotein- + 12-methyl-tridecanoyl-ACP -> CO2 + ACP + 14-methyl-3-oxo-pentadecanoyl-ACP  (cytosol)
   Genes: (941770_._4_._peg_._1353 or 941770_._4_._peg_._688) and (941770_._4_._peg_._1355 or 941770_._4_._peg_._684)

193. [Protein]-L-serine epimerase (rxn06870_c), EC 5.1.1.16
   Protein serine <-> [Protein]-D-serine  (cytosol)
   Genes: 941770_._4_._peg_._891

194. ADP:D-ribose-5-phosphate adenylyltransferase (rxn00773_c), EC 2.7.7.35
   ADP + ribose-5-phosphate <-> Phosphate + ADPribose  (cytosol)
   Genes: 941770_._4_._peg_._1105

195. CMP-N-acetylneuraminate:alpha-N-acetylneuraminyl-2,3-beta-D-galactoside alpha-2,8-N-acetylneuraminyltransferase (rxn06728_c), EC 2.4.99.8
   CMP-N-acetylneuraminate + alpha-N-Acetylneuraminyl-2,3-beta-D-galactosyl-R <-> CMP + H+ + alpha-N-Acetylneuraminyl-2,8-alpha-N-acetylneuraminyl-2,3-beta-D- galactosyl-R  (cytosol)
   Genes: 941770_._4_._peg_._145

196. Lysolecithin 2,3-acylmutase (rxn02391_c), EC 5.4.1.1
   3-Lysolecithin <-> 2-Lysolecithin  (cytosol)
   Genes: 941770_._4_._peg_._795

197. isopentadecanoyl-phosphatidate cytidylyltransferase (rxn10223_c), EC 2.7.7.41
   CTP + 1,2-diisopentadecanoyl-sn-glycerol 3-phosphate <-> PPi + H+ + CDP-1,2-diisopentadecanoylglycerol  (cytosol)
   Genes: 941770_._4_._peg_._298

198. isopentadecanoyl-CDPdiacylglycerol:sn-glycerol-3-phosphate 3-phosphatidyltransferase (rxn10262_c), EC 2.7.8.5
   Glycerol-3-phosphate + CDP-1,2-diisopentadecanoylglycerol <-> CMP + Diisopentadecanoylphosphatidylglycerophosphate  (cytosol)
   Genes: 941770_._4_._peg_._870

199. 3-Hydroxy-2-methylpropanoate:NAD+ oxidoreductase (rxn01480_c), EC 1.1.1.31
   NAD + 3-Hydroxyisobutyrate <-> NADH + H+ + 3-Oxo-2-methylpropanoate  (cytosol)
   Genes: 941770_._4_._peg_._805

200. 8-methyl-trans-non-2-enoyl-ACP:NAD+ oxidoreductase (A-specific) (rxn05447_c), EC 1.3.1.0
   NADH + H+ + 8-methyl-trans-non-2-enoyl-ACP -> NAD + 8-methyl-nonanoyl-ACP  (cytosol)
   Genes: 941770_._4_._peg_._1357

201. 8-methyl-nonanoyl-ACP:malonyl-[acyl-carrier-protein] C-acyltransferase (decarboxylating) (rxn05421_c), EC 2.3.1.0
   Malonyl-acyl-carrierprotein- + 8-methyl-nonanoyl-ACP -> CO2 + ACP + 10-methyl-3-oxo-undecanoyl-ACP  (cytosol)
   Genes: (941770_._4_._peg_._1353 or 941770_._4_._peg_._688) and (941770_._4_._peg_._1355 or 941770_._4_._peg_._684)

202. Undecaprenyl-diphospho-N-acetylmuramoyl-(N-acetylglucosamine)- (rxn03409_c), EC 6.3.1.2
   ATP + NH3 + Undecaprenyl-diphospho-N-acetylmuramoyl--N-acetylglucosamine-L-ala-D-glu-meso-2-6-diaminopimeloyl-D-ala-D-ala -> ADP + Phosphate + H+ + Undecaprenyl-diphospho-N-acetylmuramoyl-(N-acetylglucosamine)-L-alanyl-D-glutaminyl-meso-2,6-diaminopimeloyl-D-alanyl-D-alanine  (cytosol)
   Genes: 941770_._4_._peg_._693

203. adenylate kinase (Inorganic triphosphate) (rxn10052_c)
   AMP + Triphosphate <-> ADP + PPi  (cytosol)
   Genes: 941770_._4_._peg_._1145

204. rxn04133 (rxn04133_c)
   H2O + 5-Hydroxyisourate -> CO2 + H+ + Allantoin  (cytosol)

205. hydrogen peroxide reductase (thioredoxin) (rxn09296_c), EC 1.11.1.-
   H2O2 + trdrd -> 2 H2O + trdox  (cytosol)
   Genes: Thioredoxin or Thioredoxin

206. trans-Octodec-2-enoyl-ACP:NAD+ oxidoreductase (A-specific) (rxn05464_c), EC 1.3.1.0
   NADH + H+ + trans-Octodec-2-enoyl-ACP -> NAD + Octodecanoyl-ACP  (cytosol)
   Genes: 941770_._4_._peg_._1357

207. rxn06759 (rxn06759_c), EC 2.4.99.8
   CMP-N-acetylneuraminate + GM1 <-> CMP + H+ + GD1b  (cytosol)
   Genes: 941770_._4_._peg_._145

208. CDP-diacylglycerol synthetase (n-C14:0) (rxn08307_c), EC 2.7.7.41
   CTP + 1,2-ditetradecanoyl-sn-glycerol 3-phosphate <-> PPi + H+ + CDP-1,2-ditetradecanoylglycerol  (cytosol)
   Genes: 941770_._4_._peg_._298

209. Phosphatidylglycerol synthase (n-C14:0) (rxn09109_c), EC 2.7.8.5
   Glycerol-3-phosphate + CDP-1,2-ditetradecanoylglycerol <-> CMP + Phosphatidylglycerophosphate ditetradecanoyl  (cytosol)
   Genes: 941770_._4_._peg_._870

210. precorrin-5 C1-methyltransferase (rxn04049_c), EC 2.1.1.-
   S-Adenosyl-homocysteine + H+ + Acetaldehyde + Cobalt-precorrin 6 -> H2O + S-Adenosyl-L-methionine + Cobalt-precorrin 5  (cytosol)

211. 2-octaprenyl-6-methoxyphenol hydroxylase (rxn12224_c)
   O2 + 2-Octaprenyl-6-methoxyphenol -> H2O + 2-Octaprenyl-6-methoxy-1,4-benzoquinone  (cytosol)

212. precorrin-6Y C5,15-methyltransferase (decarboxylating) (rxn04051_c), EC 2.1.1.132
   CO2 + 2 S-Adenosyl-homocysteine + H+ + Cobalt-precorrin 8 -> 2 S-Adenosyl-L-methionine + Cobalt-precorrin 6B  (cytosol)

213. CDP-glycerol:poly(glycerophosphate) glycerophosphotransferase (rxn10192_c), EC 2.7.8.12
   45 CDPglycerol + N-Acetyl-beta-D-mannosaminyl-1,4-N-acetyl-D- glucosaminyldiphosphoundecaprenol -> 45 CMP + 45 H+ + Prenol-45n teichoic acid  (cytosol)

214. D-alanine-poly(phosphoribitol) ligase (rxn10191_c), EC 6.1.1.13
   45 ATP + 45 D-Alanine + Prenol-45n teichoic acid -> 45 PPi + 45 AMP + 90 H+ + Prenol-45n teichoic acid-alanine substituted  (cytosol)

215. Poly(glycerol-phosphate) alpha-glucosyltransferase (rxn10193_c), EC 2.4.1.52
   45 UDP-glucose + Prenol-45n teichoic acid -> 45 UDP + Prenol-45n teichoic acid-glucose substituted  (cytosol)

216. Cobalt-precorrin-2 C(20)-methyltransferase (rxn04046_c), EC 2.1.1.151
   S-Adenosyl-homocysteine + Cobalt-precorrin 3 -> S-Adenosyl-L-methionine + 2 H+ + Cobalt-precorrin 2  (cytosol)

217. Lysophospholipase L2 (2-acylglycerophosphotidate, n-C18:0) (rxn08822_c), EC 3.1.1.5
   2 H+ + Glycerol-3-phosphate + ocdca -> H2O + 2-octadecanoyl-sn-glycerol 3-phosphate  (cytosol)

218. Phospholipase A1 (phosphatidate, n-C18:0) (periplasm) (rxn09128_c), EC 3.1.1.32
   H+ + ocdca + 2-octadecanoyl-sn-glycerol 3-phosphate -> H2O + 1,2-dioctadecanoyl-sn-glycerol 3-phosphate  (cytosol)

219. CDP-diacylglycerol synthetase (n-C18:0) (rxn08311_c), EC 2.7.7.41
   CTP + 1,2-dioctadecanoyl-sn-glycerol 3-phosphate <-> PPi + H+ + CDP-1,2-dioctadecanoylglycerol  (cytosol)
   Genes: 941770_._4_._peg_._298

220. Phosphatidylglycerol synthase (n-C18:0) (rxn09113_c), EC 2.7.8.5
   Glycerol-3-phosphate + CDP-1,2-dioctadecanoylglycerol <-> CMP + Phosphatidylglycerophosphate dioctadecanoyl  (cytosol)
   Genes: 941770_._4_._peg_._870

221. phosphatidylglycerol phosphate phosphatase (n-C18:0) (rxn09106_c), EC 3.1.3.27
   H2O + Phosphatidylglycerophosphate dioctadecanoyl -> Phosphate + H+ + Phosphatidylglycerol dioctadecanoyl  (cytosol)

222. stearoyl-cardiolipin synthase (rxn10336_c)
   2 Phosphatidylglycerol dioctadecanoyl -> Glycerol + Stearoylcardiolipin (B. subtilis)  (cytosol)

223. Phosphatidylserine syntase (n-C18:0) (rxn09210_c), EC 2.7.8.8
   L-Serine + CDP-1,2-dioctadecanoylglycerol -> CMP + 2 H+ + phosphatidylserine dioctadecanoyl  (cytosol)

224. Phosphatidylserine decarboxylase (n-C18:0) (rxn09202_c), EC 4.1.1.65
   2 H+ + phosphatidylserine dioctadecanoyl -> CO2 + phosphatidylethanolamine dioctadecanoyl  (cytosol)

225. Phosphatidate phosphatase (n-C18:0) (rxn09067_c), EC 3.1.3.4
   H2O + 1,2-dioctadecanoyl-sn-glycerol 3-phosphate -> Phosphate + H+ + 1,2-Diacyl-sn-glycerol dioctadecanoyl  (cytosol)

226. stearoyl-UDP-glucosyltransferase (monoglucosyl) (rxn10282_c)
   UDP-glucose + 1,2-Diacyl-sn-glycerol dioctadecanoyl -> UDP + Monoglucosyl-1,2 distearoylglycerol  (cytosol)

227. stearoyl-UDP-glucosyltransferase (diglucosyl) (rxn10273_c)
   UDP-glucose + Monoglucosyl-1,2 distearoylglycerol -> UDP + Diglucosyl-1,2 distearoylglycerol  (cytosol)

228. stearoyl-lipoteichoic acid synthesis (n=24), linked, unsubstituted (rxn10291_c), EC 2.7.8.12
   24 CDPglycerol + Diglucosyl-1,2 distearoylglycerol -> 24 CMP + 24 H+ + Stearoyllipoteichoic acid (n=24), linked, unsubstituted  (cytosol)

229. stearoyl-lipoteichoic acid synthesis (n=24), linked, N-acetylglucosamine substituted (rxn10309_c), EC 2.7.8.-
   24 UDP-N-acetylglucosamine + Stearoyllipoteichoic acid (n=24), linked, unsubstituted -> 24 UDP + Stearoyllipoteichoic acid (n=24), linked, N-acetyl-D-glucosamine  (cytosol)

230. stearoyl-lipoteichoic acid synthesis (n=24), linked, glucose substituted (rxn10300_c), EC 2.4.1.52
   24 UDP-glucose + Stearoyllipoteichoic acid (n=24), linked, unsubstituted -> 24 UDP + Stearoyllipoteichoic acid (n=24), linked, glucose substituted  (cytosol)

231. stearoyl-lipoteichoic acid synthesis (n=24), unlinked, D-alanine substituted (rxn10318_c)
   24 ATP + 24 D-Alanine + Stearoyllipoteichoic acid (n=24), linked, unsubstituted -> 24 PPi + 24 AMP + 48 H+ + Stearoyllipoteichoic acid (n=24), linked, D-alanine substituted  (cytosol)

232. 2-octaprenylphenol hydroxylase (rxn12225_c)
   O2 + 2 2-Octaprenylphenol -> 2 2-Octaprenyl-6-hydroxyphenol  (cytosol)

233. TECA4S (rxn10197_c)
   H2O + 30 UDP-glucose + 30 UDP-N-acetyl-D-galactosamine -> 30 UDP + 30 H+ + 30 UMP + tcam  (cytosol)

234. S-adenosylmethione:2-demthylmenaquinone methyltransferase (menaquinone 7) (rxn13661_c)
   S-Adenosyl-homocysteine + H+ + Menaquinone 7 -> S-Adenosyl-L-methionine + 2dmmq7  (cytosol)

235. 1,4-dihydroxy-2-naphthoate octaprenyltransferase (rxn05267_c)
   NADH + CO2 + PPi + H+ + 2dmmq7 -> NAD + 1-4-Dihydroxy-2-naphthoate + all-trans-Heptaprenyl diphosphate  (cytosol)

236. cob(II)yrinic acid a,c-diamide reductase (rxn10482_c)
   NAD + H+ + 2 Cob(I)yrinate diamide -> NADH + 2 Cob(II)yrinate diamide  (cytosol)

237. Adenosine 3',5'-bisphosphate 3'-phosphohydrolase (rxn00137_c), EC 3.1.3.7
   H2O + Adenosine 3-5-bisphosphate -> Phosphate + AMP  (cytosol)

238. biotin-carboxyl-carrier-protein:carbon-dioxide ligase (ADP-forming) (rxn06672_c), EC 6.3.4.14
   ATP + H2CO3 + Holo-[carboxylase] <-> ADP + Phosphate + H+ + Carboxybiotin-carboxyl-carrier protein  (cytosol)
   Genes: (941770_._4_._peg_._1351 or 941770_._4_._peg_._1361 or 941770_._4_._peg_._691) and 941770_._4_._peg_._689

239. Acetyl-CoA:carbon-dioxide ligase (ADP-forming) (rxn06673_c), EC 6.4.1.2
   Acetyl-CoA + Carboxybiotin-carboxyl-carrier protein -> Malonyl-CoA + Holo-[carboxylase]  (cytosol)
   Genes: (941770_._4_._peg_._1287 or 941770_._4_._peg_._1349 or 941770_._4_._peg_._1358 or 941770_._4_._peg_._407 or 941770_._4_._peg_._408) and (941770_._4_._peg_._1350 or 941770_._4_._peg_._1359 or 941770_._4_._peg_._1360)